Eubacterium rectale ATCC 33656 (cgj-tang/MAMBO_MCMC_run): Folate Metabolism
Organism: Agathobacter rectalis ATCC 33656
9 reactions and 6 genes.
The model file names no subsystems; reactions are grouped by the subsystem or pathway that their identifiers have in BiGG, VMH, KEGG or MetaCyc, so a group may be only a fragment of its pathway.

1. dihydrofolate reductase (DHFOR2), EC 1.5.1.3
   7,8-Dihydrofolate + NADP+ <-> Folate + NADPH  (cytosol)
   Genes: 515619.16.peg.1127

2. TetrahydrofolateL-glutamate gamma-ligase (ADP-forming) (FPGS_tm), EC 6.3.2.17
   ATP + L-glutamate(1-) + 5,6,7,8-Tetrahydrofolate -> ADP + H+ + phosphate + Tetrahydrofolyl-[Glu](2)  (cytosol)
   Genes: 515619.16.peg.2178 and 515619.16.peg.2178

3. 5-formethyltetrahydrofolate cyclo-ligase (FTHFCL), EC 6.3.3.2
   5-formyltetrahydrofolate(2-) + ATP -> ADP + 5,10-Methenyltetrahydrofolate + phosphate  (cytosol)
   Genes: 515619.16.peg.1487

4. methenyltetrahydrofolate cyclohydrolase (MTHFC), EC 3.5.4.9
   H2O + 5,10-Methenyltetrahydrofolate <-> 10-Formyltetrahydrofolate + H+  (cytosol)
   Genes: (515619.16.peg.1788 and 515619.16.peg.1788) or 515619.16.peg.1789

5. folylpolyglutamate synthetase (10fthf) (FPGS7), EC 6.3.2.17
   10-Formyltetrahydrofolate + ATP + 4 L-glutamate(1-) -> 10-formyltetrahydrofolate-[Glu](5) + ADP + 3 H2O + H+ + phosphate  (cytosol)
   Genes: 515619.16.peg.2178 and 515619.16.peg.2178

6. methylenetetrahydrofolate dehydrogenase (NADP) (MTHFD), EC 1.5.1.5
   5,10-Methylenetetrahydrofolate + NADP+ <-> 5,10-Methenyltetrahydrofolate + NADPH  (cytosol)
   Genes: 515619.16.peg.1788 and 515619.16.peg.1788

7. Formate-tetrahydrofolate ligase (FTHFL), EC 6.3.2.17
   ATP + Formate + 5,6,7,8-Tetrahydrofolate -> 10-Formyltetrahydrofolate + ADP + phosphate  (cytosol)
   Genes: 515619.16.peg.1789

8. methylenetetrahydrofolate reductase NADPH2 (METFR), EC 1.5.1.20
   5-Methyltetrahydrofolate + NADP+ <-> 2 H+ + 5,10-Methylenetetrahydrofolate + NADPH  (cytosol)
   Genes: 515619.16.peg.2011

9. 5-methyltetrahydrofolate:NAD+ oxidoreductase One carbon pool by folate / Methane metabolism EC:1.5.1.20 (r0792)
   5-Methyltetrahydrofolate + NAD+ <-> 2 H+ + 5,10-Methylenetetrahydrofolate + NADH  (cytosol)
   Genes: 515619.16.peg.2011